One subsystem of 1261071.4 (emmamglass/Gardnerella_Pangenome), a genome-scale metabolic model of Gardnerella vaginalis JCP8522: 6 reactions and 5 genes.
The model file names no subsystems; reactions are grouped by the subsystem or pathway that their identifiers have in BiGG, VMH, KEGG or MetaCyc, so a group may be only a fragment of its pathway.
Identifiers like gvg:HMPREF0421_20811 are KEGG genes, often of other species, which seem to stand in for this genome's matching genes.

1. CTP:phosphatidate cytidyltransferase, EC 2.7.7.41
   CTP + 1,2-diacyl-sn-glycerol 3-phosphate <-> CDP-diacylglycerol + PPi  (cytosol)
   Genes: gvg:HMPREF0421_20811

2. CDPdiacylglycerol:sn-glycerol-3-phosphate 3-phosphatidyltransferase, EC 2.7.8.5
   Glycerol-3-phosphate + CDP-diacylglycerol <-> Phosphatidylglycerophosphate + CMP + H+  (cytosol)
   Genes: gvh:HMPREF9231_0710 or gvg:HMPREF0421_20870

3. Cdp-Diacylglycerol:Phosphatidylglycerol 3-Phosphatidyltransferase, EC 2.7.8.-
   Phosphatidylglycerol + CDP-diacylglycerol <-> Cardiolipin + CMP + H+  (cytosol)
   Genes: gvg:HMPREF0421_20814

4. 1.1.1.8-RXN, EC 1.1.1.94
   NAD + Glycerol-3-phosphate <-> NADH + H+ + Glycerone-phosphate  (cytosol)
   Genes: gvh:HMPREF9231_1244

5. Glycerol-3-Phosphate Dehydrogenase (Nad(P)+)-(Nadp), EC 1.1.1.94
   NADP + Glycerol-3-phosphate <-> NADPH + H+ + Glycerone-phosphate  (cytosol)
   Genes: gvh:HMPREF9231_1244

6. 2,3-bis-(O-phytany)l-sn-glycerol 1-phosphate:NADP+ oxidoreductase
   8 NADPH + 8 H+ + 2,3-Bis-O-(geranylgeranyl)glycerol 1-phosphate -> 8 NADP + (2S)-2,3-bis{[(3R,7R,11R)-3,7,11,15-tetramethylhexadecyl]oxy}propyl phosphate  (cytosol)

Subsystem: Glycerophospholipid metabolism